Cardiolipin Biosynthesis CL(a-13:0/i-20:0/i-17:0/i-17:0)[rac] (SMP0477245)

Organism: Homo sapiens
Category: Metabolite Pathway / Metabolic

Description:
Cardiolipin (CL) is an important component of the inner mitochondrial membrane where it constitutes about 20% of the total lipid composition. It is essential for the optimal function of numerous enzymes that are involved in mitochondrial energy metabolism (Wikipedia). Cardiolipin biosynthesis occurs mainly in the mitochondria, but there also exists an alternative synthesis route for CDP-diacylglycerol that takes place in the endoplasmic reticulum. This second route may supplement this pathway. All membrane-localized enzymes are coloured dark green in the image. First, dihydroxyacetone phosphate (or glycerone phosphate) from glycolysis is used by the cytosolic enzyme glycerol-3-phosphate dehydrogenase [NAD(+)] to synthesize sn-glycerol 3-phosphate. Second, the mitochondrial outer membrane enzyme glycerol-3-phosphate acyltransferase esterifies an acyl-group to the sn-1 position of sn-glycerol 3-phosphate to form 1-acyl-sn-glycerol 3-phosphate (lysophosphatidic acid or LPA). Third, the enzyme 1-acyl-sn-glycerol-3-phosphate acyltransferase converts LPA into phosphatidic acid (PA or 1,2-diacyl-sn-glycerol 3-phosphate) by esterifying an acyl-group to the sn-2 position of the glycerol backbone. PA is then transferred to the inner mitochondrial membrane to continue cardiolipin synthesis. Fourth, magnesium-dependent phosphatidate cytidylyltransferase catalyzes the conversion of PA into CDP-diacylglycerol. Fifth, CDP-diacylglycerol--glycerol-3-phosphate 3-phosphatidyltransferase synthesizes phosphatidylglycerophosphate (PGP). Sixth, phosphatidylglycerophosphatase and protein-tyrosine phosphatase dephosphorylates PGP to form phosphatidylglycerol (PG). Last, cardiolipin synthase catalyzes the synthesis of cardiolipin by transferring a phosphatidyl group from a second CDP-diacylglycerol to PG. It requires a divalent metal cation cofactor.

Reactions among these elements:
1. Dihydroxyacetone phosphate + NADH => Glycerol 3-phosphate + NAD; catalysed by Glycerol-3-phosphate dehydrogenase [NAD(+)], cytoplasmic (GPD1)
2. Anteisotridecanoyl-CoA + Glycerol 3-phosphate => Coenzyme A + LysoPA(a-13:0/0:0); catalysed by Glycerol-3-phosphate acyltransferase (GPAM)
3. LysoPA(a-13:0/0:0) + Isoeicosanoyl-CoA => PA(a-13:0/i-20:0) + Coenzyme A; catalysed by 1-Acyl-sn-glycerol-3-phosphate acyltransferase epsilon (AGPAT5)
4. Cytidine triphosphate + PA(a-13:0/i-20:0) => Pyrophosphate + CDP-DG(a-13:0/i-20:0); catalysed by Phosphatidate cytidylyltransferase 2 (CDS2)
5. CDP-DG(a-13:0/i-20:0) + Glycerol 3-phosphate => PGP(a-13:0/i-20:0) + Cytidine monophosphate; catalysed by CDP-diacylglycerol--glycerol-3-phosphate 3-phosphatidyltransferase, mitochondrial (PGS1)

Proteins:
Glycerol-3-phosphate dehydrogenase [NAD(+)], cytoplasmic (GPD1, P21695); 1-Acyl-sn-glycerol-3-phosphate acyltransferase epsilon (AGPAT5, Q9NUQ2); Phosphatidate cytidylyltransferase 2 (CDS2, O95674); CDP-diacylglycerol--glycerol-3-phosphate 3-phosphatidyltransferase, mitochondrial (PGS1, Q32NB8); Phosphatidylglycerophosphatase and protein-tyrosine phosphatase 1 (PTPMT1, Q8WUK0); Cardiolipin synthase (CRLS1, Q9UJA2); Glycerol-3-phosphate acyltransferase

Genes in the diagram:
GPAM

Metabolites:
Anteisotridecanoyl-CoA; CDP-DG(a-13:0/i-20:0); CDP-DG(i-17:0/i-17:0); Coenzyme A; Cytidine monophosphate; Cytidine triphosphate; Dihydroxyacetone phosphate; Glycerol 3-phosphate; Hydrogen Ion; Isoeicosanoyl-CoA; LysoPA(a-13:0/0:0); NAD; NADH; PA(a-13:0/i-20:0); PG(16:0/16:0); PGP(a-13:0/i-20:0); Phosphate; Pyrophosphate; Water

References:
PMID 16678169, PMID 21173190, PMID 22409430, PMID 24549054, PMID 7772607, PMID 14702039, PMID 17974005